Pathway: Carbon metabolism - Listeria monocytogenes 10403S (serotype 1/2a)
KEGG pathway lmt01200
Organism: Listeria monocytogenes 10403S (serotype 1/2a) (Prokaryotes > Bacteria > Bacilli > Listeria)
The steps and any description are KEGG's general ones. This genome's genes are matched to them by orthology.
Class: Pathway map

Carbon metabolism is the most basic aspect of life. This map presents an overall view of central carbon metabolism, where the number of carbons is shown for each compound denoted by a circle, excluding a cofactor (CoA, CoM, THF, or THMPT) that is replaced by an asterisk. The map contains carbon utilization pathways of glycolysis (map00010), pentose phosphate pathway (map00030), and citrate cycle (map00020), and six known carbon fixation pathways (map00710 and map00720) as well as some pathways of methane metabolism (map00680). The six carbon fixation pathways are: (1) reductive pentose phosphate cycle (Calvin cycle) in plants and cyanobacteria that perform oxygenic photosynthesis, (2) reductive citrate cycle in photosynthetic green sulfur bacteria and some chemolithoautotrophs, (3) 3-hydroxypropionate bi-cycle in photosynthetic green nonsulfur bacteria, two variants of 4-hydroxybutyrate pathways in Crenarchaeota called (4) hydroxypropionate-hydroxybutyrate cycle and (5) dicarboxylate-hydroxybutyrate cycle, and (6) reductive acetyl-CoA pathway in methanogenic bacteria.

Pentose phosphate pathway (Pentose phosphate cycle) (module M00004, complete in this genome)
Step 1: beta-D-Glucose 6-phosphate => D-Glucono-1,5-lactone 6-phosphate. beta-D-Glucose 6-phosphate + NADP+ <=> D-Glucono-1,5-lactone 6-phosphate + NADPH + H+ (R02736, EC 1.1.1.363, 1.1.1.49). Catalysed by glucose-6-phosphate 1-dehydrogenase: LMRG_02980. Alternatively: beta-D-Glucose 6-phosphate + NAD+ <=> D-Glucono-1,5-lactone 6-phosphate + NADH + H+ (R10907, EC 1.1.1.363). Catalysed by glucose-6-phosphate 1-dehydrogenase: LMRG_02980.
Step 2: D-Glucono-1,5-lactone 6-phosphate => 6-Phospho-D-gluconate. D-Glucono-1,5-lactone 6-phosphate + H2O <=> 6-Phospho-D-gluconate (R02035, EC 3.1.1.31). Catalysed by 6-phosphogluconolactonase: LMRG_00240.
Step 3: 6-Phospho-D-gluconate => D-Ribulose 5-phosphate. 6-Phospho-D-gluconate + NADP+ <=> D-Ribulose 5-phosphate + CO2 + NADPH + H+ (R01528, EC 1.1.1.44). Catalysed by 6-phosphogluconate dehydrogenase: LMRG_00828. Alternatively: 6-Phospho-D-gluconate + NAD+ <=> D-Ribulose 5-phosphate + CO2 + NADH + H+ (R10221, EC 1.1.1.343). Catalysed by 6-phosphogluconate dehydrogenase: LMRG_00828.
Step 4: D-Ribulose 5-phosphate <=> D-Xylulose 5-phosphate (R01529, EC 5.1.3.1). Catalysed by ribulose-phosphate 3-epimerase: LMRG_00180, LMRG_00186, LMRG_00423, LMRG_00965, LMRG_02204, LMRG_02206.
Step 5: From the product of step 3: D-Ribulose 5-phosphate <=> D-Ribose 5-phosphate. D-Ribose 5-phosphate <=> D-Ribulose 5-phosphate (R01056, EC 5.3.1.6). Catalysed by ribose 5-phosphate isomerase A: LMRG_02075; ribose 5-phosphate isomerase B: LMRG_00036, LMRG_00179, LMRG_00424, LMRG_02207, LMRG_02219.
Step 6: D-Ribose 5-phosphate + D-Xylulose 5-phosphate <=> Sedoheptulose 7-phosphate + D-Glyceraldehyde 3-phosphate. Sedoheptulose 7-phosphate + D-Glyceraldehyde 3-phosphate <=> D-Ribose 5-phosphate + D-Xylulose 5-phosphate (R01641, EC 2.2.1.1). Catalysed by transketolase: LMRG_00033, LMRG_00493, LMRG_00494, LMRG_00755, LMRG_02205.
Step 7: Sedoheptulose 7-phosphate + D-Glyceraldehyde 3-phosphate <=> D-Erythrose 4-phosphate + D-Fructose 6-phosphate (R08575, EC 2.2.1.2). Catalysed by transaldolase: LMRG_00034, LMRG_01953.
Step 8: D-Erythrose 4-phosphate + D-Xylulose 5-phosphate <=> D-Fructose 6-phosphate + D-Glyceraldehyde 3-phosphate. D-Fructose 6-phosphate + D-Glyceraldehyde 3-phosphate <=> D-Erythrose 4-phosphate + D-Xylulose 5-phosphate (R01067, EC 2.2.1.1). Catalysed by transketolase: LMRG_00033, LMRG_00493, LMRG_00494, LMRG_00755, LMRG_02205.
Step 9: D-Fructose 6-phosphate <=> alpha-D-Glucose 6-phosphate. alpha-D-Glucose 6-phosphate <=> D-Fructose 6-phosphate (R13199, EC 5.3.1.9). Catalysed by glucose-6-phosphate isomerase: LMRG_02712.
Step 10: alpha-D-Glucose 6-phosphate <=> beta-D-Glucose 6-phosphate (R02739, EC 5.3.1.9). Catalysed by glucose-6-phosphate isomerase: LMRG_02712.

Glycolysis (Embden-Meyerhof pathway), glucose => pyruvate (module M00001, complete in this genome)
Step 1: alpha-D-Glucose => alpha-D-Glucose 6-phosphate. ATP + alpha-D-Glucose <=> ADP + alpha-D-Glucose 6-phosphate (R01786, EC 2.7.1.2). Catalysed by glucokinase: LMRG_00789.
Step 2: alpha-D-Glucose 6-phosphate <=> D-Fructose 6-phosphate. Reaction R13199 (LMRG_02712), as in step 9 of module M00004.
Step 3: D-Fructose 6-phosphate => D-Fructose 1,6-bisphosphate. ATP + D-Fructose 6-phosphate <=> ADP + D-Fructose 1,6-bisphosphate (R00756, EC 2.7.1.11). Catalysed by 6-phosphofructokinase 1: LMRG_01396.
Step 4: D-Fructose 1,6-bisphosphate <=> Glycerone phosphate + D-Glyceraldehyde 3-phosphate (R01068, EC 4.1.2.13). Catalysed by fructose-bisphosphate aldolase, class II: LMRG_00050, LMRG_02806, LMRG_02807.
Step 5: Glycerone phosphate <=> D-Glyceraldehyde 3-phosphate. D-Glyceraldehyde 3-phosphate <=> Glycerone phosphate (R01015, EC 5.3.1.1). Catalysed by triosephosphate isomerase (TIM): LMRG_00037, LMRG_01791.
Step 6: D-Glyceraldehyde 3-phosphate <=> 3-Phospho-D-glyceroyl phosphate. D-Glyceraldehyde 3-phosphate + Orthophosphate + NAD+ <=> 3-Phospho-D-glyceroyl phosphate + NADH + H+ (R01061, EC 1.2.1.12). Catalysed by glyceraldehyde 3-phosphate dehydrogenase (phosphorylating): LMRG_01789.
Step 7: 3-Phospho-D-glyceroyl phosphate <=> 3-Phospho-D-glycerate. ATP + 3-Phospho-D-glycerate <=> ADP + 3-Phospho-D-glyceroyl phosphate (R01512, EC 2.7.2.3). Catalysed by phosphoglycerate kinase: LMRG_01790.
Step 8: 3-Phospho-D-glycerate <=> 2-Phospho-D-glycerate. 2-Phospho-D-glycerate <=> 3-Phospho-D-glycerate (R01518, EC 5.4.2.11, 5.4.2.12). Catalysed by 2,3-bisphosphoglycerate-dependent phosphoglycerate mutase: LMRG_01627; 2,3-bisphosphoglycerate-independent phosphoglycerate mutase: LMRG_01792.
Step 9: 2-Phospho-D-glycerate <=> Phosphoenolpyruvate. 2-Phospho-D-glycerate <=> Phosphoenolpyruvate + H2O (R00658, EC 4.2.1.11). Catalysed by enolase 1/2/3: LMRG_01793.
Step 10: Phosphoenolpyruvate => Pyruvate. ATP + Pyruvate <=> ADP + Phosphoenolpyruvate (R00200, EC 2.7.1.40). Catalysed by pyruvate kinase: LMRG_01397.

Glycine cleavage system (module M00621, complete in this genome)
Step 1: Glycine + Lipoylprotein <=> [Protein]-S8-aminomethyldihydrolipoyllysine + CO2 (R03425, EC 1.4.4.2). Catalysed by glycine cleavage system P protein (glycine dehydrogenase) subunit 1: LMRG_00799; glycine cleavage system P protein (glycine dehydrogenase) subunit 2: LMRG_00800.
Step 2: [Protein]-S8-aminomethyldihydrolipoyllysine + Tetrahydrofolate <=> Dihydrolipoylprotein + 5,10-Methylenetetrahydrofolate + Ammonia (R04125, EC 2.1.2.10). Catalysed by glycine cleavage system T protein (aminomethyltransferase): LMRG_00798.
Step 3: Dihydrolipoylprotein => Lipoylprotein. Dihydrolipoylprotein + NAD+ <=> Lipoylprotein + NADH + H+ (R03815, EC 1.8.1.4). Catalysed by dihydrolipoyl dehydrogenase: LMRG_00517, LMRG_00821.
Step 4: From the substrate of step 2: Glycine + Tetrahydrofolate => Ammonia + 5,10-Methylenetetrahydrofolate. Glycine + Tetrahydrofolate + NAD+ <=> 5,10-Methylenetetrahydrofolate + Ammonia + CO2 + NADH + H+ (R01221, EC 1.4.1.27). Catalysed by glycine cleavage system P protein (glycine dehydrogenase) subunit 1: LMRG_00799; glycine cleavage system P protein (glycine dehydrogenase) subunit 2: LMRG_00800; dihydrolipoyl dehydrogenase: LMRG_00517, LMRG_00821; glycine cleavage system T protein (aminomethyltransferase): LMRG_00798; glycine cleavage system H protein: LMRG_01823.

Citrate cycle, first carbon oxidation, oxaloacetate => 2-oxoglutarate (module M00010, complete in this genome)
Step 1: Oxaloacetate + Acetyl-CoA <=> Citrate. Citrate + CoA <=> Acetyl-CoA + H2O + Oxaloacetate (R00351, EC 2.3.3.1). Catalysed by citrate synthase: LMRG_01400.
Step 2: Citrate => Isocitrate. Citrate <=> cis-Aconitate + H2O (R01325, EC 4.2.1.3). Catalysed by aconitate hydratase: LMRG_01325. Then: Isocitrate <=> cis-Aconitate + H2O (R01900, EC 4.2.1.3). Catalysed by aconitate hydratase: LMRG_01325. Alternatively: Citrate <=> Isocitrate (R01324, EC 4.2.1.3). Catalysed by aconitate hydratase: LMRG_01325.
Step 3: Isocitrate => 2-Oxoglutarate. Isocitrate + NADP+ <=> Oxalosuccinate + NADPH + H+ (R01899, EC 1.1.1.42). Catalysed by isocitrate dehydrogenase: LMRG_01401. Then: Oxalosuccinate <=> 2-Oxoglutarate + CO2 (R00268, EC 1.1.1.42). Catalysed by isocitrate dehydrogenase: LMRG_01401. Alternatively: Isocitrate + NADP+ <=> 2-Oxoglutarate + CO2 + NADPH + H+ (R00267, EC 1.1.1.42). Catalysed by isocitrate dehydrogenase: LMRG_01401.

Pyruvate oxidation, pyruvate => acetyl-CoA (module M00307, complete in this genome)
Step 1: Pyruvate + Thiamin diphosphate => 2-(alpha-Hydroxyethyl)thiamine diphosphate. Pyruvate + Thiamin diphosphate <=> 2-(alpha-Hydroxyethyl)thiamine diphosphate + CO2 (R00014, EC 1.2.4.1). Catalysed by pyruvate dehydrogenase E1 component subunit alpha: LMRG_00514; pyruvate dehydrogenase E1 component subunit beta: LMRG_00515.
Step 2: 2-(alpha-Hydroxyethyl)thiamine diphosphate + Enzyme N6-(lipoyl)lysine <=> [Dihydrolipoyllysine-residue acetyltransferase] S-acetyldihydrolipoyllysine + Thiamin diphosphate (R03270, EC 1.2.4.1). Catalysed by pyruvate dehydrogenase E1 component subunit alpha: LMRG_00514; pyruvate dehydrogenase E1 component subunit beta: LMRG_00515.
Step 3: [Dihydrolipoyllysine-residue acetyltransferase] S-acetyldihydrolipoyllysine => Acetyl-CoA + Enzyme N6-(dihydrolipoyl)lysine. Acetyl-CoA + Enzyme N6-(dihydrolipoyl)lysine <=> CoA + [Dihydrolipoyllysine-residue acetyltransferase] S-acetyldihydrolipoyllysine (R02569, EC 2.3.1.12). Catalysed by pyruvate dehydrogenase E2 component (dihydrolipoyllysine-residue acetyltransferase): LMRG_00516.
* Alternative to steps 1-3: Pyruvate => Acetyl-CoA. Pyruvate + CoA + NAD+ <=> Acetyl-CoA + CO2 + NADH + H+ (R00209, EC 1.2.1.104). Catalysed by pyruvate dehydrogenase E1 component subunit alpha: LMRG_00514; pyruvate dehydrogenase E1 component subunit beta: LMRG_00515; dihydrolipoyl dehydrogenase: LMRG_00517, LMRG_00821; pyruvate dehydrogenase E2 component (dihydrolipoyllysine-residue acetyltransferase): LMRG_00516. Alternatively: 2 Reduced ferredoxin + Acetyl-CoA + CO2 + 2 H+ <=> 2 Oxidized ferredoxin + Pyruvate + CoA (R01196, EC 1.2.7.1). Catalysed by pyruvate-ferredoxin/flavodoxin oxidoreductase: LMRG_02252. Alternatively: Pyruvate + CoA + Oxidized flavodoxin <=> Acetyl-CoA + CO2 + Reduced flavodoxin (R10866, EC 1.2.8.1). Catalysed by pyruvate-ferredoxin/flavodoxin oxidoreductase: LMRG_02252.
Step 4: Enzyme N6-(dihydrolipoyl)lysine => Enzyme N6-(lipoyl)lysine. Enzyme N6-(dihydrolipoyl)lysine + NAD+ <=> Enzyme N6-(lipoyl)lysine + NADH + H+ (R07618, EC 1.8.1.4). Catalysed by dihydrolipoyl dehydrogenase: LMRG_00517, LMRG_00821.

Cysteine biosynthesis, serine => cysteine (module M00021, complete in this genome)
Step 1: L-Serine => O-Acetyl-L-serine. L-Serine + Acetyl-CoA <=> O-Acetyl-L-serine + CoA (R00586, EC 2.3.1.30). Catalysed by serine O-acetyltransferase: LMRG_02938.
Step 2: O-Acetyl-L-serine + Hydrogen sulfide => L-Cysteine. O-Acetyl-L-serine + Hydrogen sulfide <=> L-Cysteine + Acetate (R00897, EC 2.5.1.47). Catalysed by cysteine synthase: LMRG_02645.

Phosphate acetyltransferase-acetate kinase pathway, acetyl-CoA => acetate (module M00579, complete in this genome)
Step 1: Acetyl-CoA <=> Acetyl phosphate. Acetyl-CoA + Orthophosphate <=> CoA + Acetyl phosphate (R00230, EC 2.3.1.8). Catalysed by phosphate acetyltransferase: LMRG_01256.
Step 2: Acetyl phosphate <=> Acetate. ATP + Acetate <=> ADP + Acetyl phosphate (R00315, EC 2.7.2.1). Catalysed by acetate kinase: LMRG_00611, LMRG_01386.

Serine biosynthesis, glycerate-3P => serine (module M00020, partly present)
Step 1: 3-Phospho-D-glycerate => 3-Phosphonooxypyruvate. 3-Phospho-D-glycerate + NAD+ <=> 3-Phosphonooxypyruvate + NADH + H+ (R01513, EC 1.1.1.95). Catalysed by D-3-phosphoglycerate dehydrogenase / 2-oxoglutarate reductase: LMRG_02985.
Step 2: 3-Phosphonooxypyruvate => O-Phospho-L-serine. O-Phospho-L-serine + 2-Oxoglutarate <=> 3-Phosphonooxypyruvate + L-Glutamate (R04173, EC 2.6.1.52). Catalysed by phosphoserine aminotransferase: LMRG_01873.
Step 3: O-Phospho-L-serine => L-Serine. Reaction R00582. No gene is listed for this step.

Further reactions
* Acetyl-CoA => Malonyl-CoA. ATP + Acetyl-CoA + HCO3- <=> ADP + Orthophosphate + Malonyl-CoA (R00742, EC 6.4.1.2). Catalysed by acetyl-CoA carboxylase, biotin carboxylase subunit: LMRG_00807; acetyl-CoA carboxylase carboxyl transferase subunit alpha: LMRG_01395; acetyl-CoA carboxylase carboxyl transferase subunit beta: LMRG_01394; acetyl-CoA carboxylase biotin carboxyl carrier protein: LMRG_00806.
* Fumarate <=> (S)-Malate. (S)-Malate <=> Fumarate + H2O (R01082, EC 4.2.1.2). Catalysed by fumarate hydratase, class II: LMRG_01607.
* Acetoacetyl-CoA <=> Acetyl-CoA. 2 Acetyl-CoA <=> CoA + Acetoacetyl-CoA (R00238, EC 2.3.1.9). Catalysed by acetyl-CoA C-acetyltransferase: LMRG_00866.
* D-Erythrose 4-phosphate + Glycerone phosphate => Sedoheptulose 1,7-bisphosphate. Sedoheptulose 1,7-bisphosphate <=> Glycerone phosphate + D-Erythrose 4-phosphate (R01829, EC 4.1.2.13). Catalysed by fructose-bisphosphate aldolase, class II: LMRG_00050, LMRG_02806, LMRG_02807.
* Pyruvate => Phosphoenolpyruvate. ATP + Pyruvate + Orthophosphate <=> AMP + Phosphoenolpyruvate + Diphosphate (R00206, EC 2.7.9.1). Catalysed by pyruvate, orthophosphate dikinase: LMRG_01014.
* Pyruvate => Oxaloacetate. ATP + Pyruvate + HCO3- <=> ADP + Orthophosphate + Oxaloacetate (R00344, EC 6.4.1.1). Catalysed by pyruvate carboxylase: LMRG_00534.
* Hydrogen peroxide => Oxygen. 2 Hydrogen peroxide <=> Oxygen + 2 H2O (R00009, EC 1.11.1.6). Catalysed by catalase: LMRG_01912.
* Glycine => L-Serine. 5,10-Methylenetetrahydrofolate + Glycine + H2O <=> Tetrahydrofolate + L-Serine (R00945, EC 2.1.2.1). Catalysed by glycine hydroxymethyltransferase: LMRG_01708.
* (S)-Malate <=> Pyruvate. (S)-Malate + NAD+ <=> Pyruvate + CO2 + NADH + H+ (R00214, EC 1.1.1.38). Catalysed by malate dehydrogenase (oxaloacetate-decarboxylating): LMRG_01062.
* Acetate => Acetyl-CoA. ATP + Acetate + CoA <=> AMP + Diphosphate + Acetyl-CoA (R00235, EC 6.2.1.1). Catalysed by acetyl-CoA synthetase: LMRG_01976.
* Formate + Tetrahydrofolate => 10-Formyltetrahydrofolate. Tetrahydrofolate + Formate + ATP <=> ADP + Orthophosphate + 10-Formyltetrahydrofolate (R00943, EC 6.3.4.3). Catalysed by formate--tetrahydrofolate ligase: LMRG_01023.
* 10-Formyltetrahydrofolate => 5,10-Methenyltetrahydrofolate. 5,10-Methenyltetrahydrofolate + H2O <=> 10-Formyltetrahydrofolate + H+ (R01655, EC 3.5.4.9). Catalysed by methylenetetrahydrofolate dehydrogenase (NADP+) / methenyltetrahydrofolate cyclohydrolase: LMRG_00810.
* 5,10-Methenyltetrahydrofolate => 5,10-Methylenetetrahydrofolate. 5,10-Methylenetetrahydrofolate + NADP+ <=> 5,10-Methenyltetrahydrofolate + NADPH (R01220, EC 1.5.1.5). Catalysed by methylenetetrahydrofolate dehydrogenase (NADP+) / methenyltetrahydrofolate cyclohydrolase: LMRG_00810.
* 3-Oxopropanoate => Acetyl-CoA. 3-Oxopropanoate + CoA + NAD+ <=> Acetyl-CoA + CO2 + NADH + H+ (R00705, EC 1.2.1.18, 1.2.1.27). Catalysed by malonate-semialdehyde dehydrogenase (acetylating) / methylmalonate-semialdehyde dehydrogenase: LMRG_00076.
* 3-Oxopropanoate => Acetyl-CoA. 3-Oxopropanoate + CoA + NADP+ <=> Acetyl-CoA + CO2 + NADPH + H+ (R00706, EC 1.2.1.18). Catalysed by malonate-semialdehyde dehydrogenase (acetylating) / methylmalonate-semialdehyde dehydrogenase: LMRG_00076.
* 2-Dehydro-3-deoxy-6-phospho-D-gluconate <=> D-Glyceraldehyde 3-phosphate + Pyruvate (R05605, EC 4.1.2.14). Catalysed by 2-dehydro-3-deoxyphosphogluconate aldolase / (4S)-4-hydroxy-2-oxoglutarate aldolase: LMRG_01116.
* D-Ribose 5-phosphate <=> 5-Phospho-alpha-D-ribose 1-diphosphate. ATP + D-Ribose 5-phosphate <=> AMP + 5-Phospho-alpha-D-ribose 1-diphosphate (R01049, EC 2.7.6.1). Catalysed by ribose-phosphate pyrophosphokinase: LMRG_00190, LMRG_02621.
* 2-Oxoglutarate => Succinyl-CoA. 2-Oxoglutarate + CoA + NAD+ <=> Succinyl-CoA + CO2 + NADH + H+ (R08549, EC 1.2.1.105). Catalysed by dihydrolipoyl dehydrogenase: LMRG_00517, LMRG_00821.
* alpha-D-Glucose 6-phosphate <=> beta-D-Fructose 6-phosphate (R02740, EC 5.3.1.9). Catalysed by glucose-6-phosphate isomerase: LMRG_02712.
* L-Serine => Ammonia + Pyruvate. L-Serine <=> Pyruvate + Ammonia (R00220, EC 4.3.1.17, 4.3.1.19). Catalysed by L-serine dehydratase: LMRG_00959, LMRG_00960; threonine dehydratase: LMRG_01139.
* Ammonia => Carbamoyl phosphate. ATP + Ammonia + HCO3- <=> ADP + Carbamoyl phosphate + H2O (R00150, EC 2.7.2.2). Catalysed by carbamate kinase: LMRG_02468.
* Formate => CO2. Formate + NAD+ <=> H+ + CO2 + NADH (R00519, EC 1.17.1.9). Catalysed by formate dehydrogenase major subunit: LMRG_02681.
* D-Gluconic acid => 6-Phospho-D-gluconate. ATP + D-Gluconic acid <=> ADP + 6-Phospho-D-gluconate (R01737, EC 2.7.1.12). Catalysed by gluconokinase: LMRG_01984.

Modules complete in this genome
* Cysteine biosynthesis, serine => cysteine (M00021)
* Citrate cycle, first carbon oxidation, oxaloacetate => 2-oxoglutarate (M00010)
* Glycolysis, core module involving three-carbon compounds (M00002)
* Pentose phosphate pathway (Pentose phosphate cycle) (M00004)
* PRPP biosynthesis, ribose-5P => PRPP (M00005)
* Pentose phosphate pathway, oxidative phase, glucose-6P => ribulose-5P (M00006)
* Glycolysis (Embden-Meyerhof pathway), glucose => pyruvate (M00001)
* Pentose phosphate pathway, non-oxidative phase, fructose-6P => ribose-5P (M00007)
* Glycine cleavage system (M00621)
* Phosphate acetyltransferase-acetate kinase pathway, acetyl-CoA => acetate (M00579)
* Pyruvate oxidation, pyruvate => acetyl-CoA (M00307)
